One subsystem of A. shahii H1 (complicatedZ/CGP), a genome-scale metabolic model of an organism or community that the file does not name: 5 reactions and 4 genes.
The model file names no subsystems; reactions are grouped by the subsystem or pathway that their identifiers have in BiGG, VMH, KEGG or MetaCyc, so a group may be only a fragment of its pathway.

reaction | equation | compartment | EC | gene rule | PMID
L-Isoleucine:2-oxoglutarate aminotransferase | 2-Oxoglutarate + L-Isoleucine <-> L-Glutamate + 3MOP | cytosol | 2.6.1.42 | MIGLMCHO_02440 | -
L-Valine:2-oxoglutarate aminotransferase | 2-Oxoglutarate + L-Valine <-> L-Glutamate + 3-Methyl-2-oxobutanoate | cytosol | 2.6.1.42, 2.6.1.6 | MIGLMCHO_02440 | -
L-Leucine:2-oxoglutarate aminotransferase | 2-Oxoglutarate + L-Leucine <-> L-Glutamate + 4MOP | cytosol | 2.6.1.42, 2.6.1.6, 2.6.1.67 | MIGLMCHO_02440 | -
Methylmalonyl-CoA epimerase | L-methylmalonyl-CoA <-> D-methylmalonyl-CoA | cytosol | 5.1.99.1 | MIGLMCHO_02816 | -
(R)-Methylmalonyl-CoA CoA-carbonylmutase | L-methylmalonyl-CoA <-> Succinyl-CoA | cytosol | 5.4.99.2 | MIGLMCHO_01153 or MIGLMCHO_01152 | -

Subsystem: Valine, leucine and isoleucine degradation